Tyrosine metabolism in Staphylococcus aureus subsp aureus CM05
Subsystem of AGORA2 Staphylococcus aureus subsp aureus CM05, a genome-scale metabolic model of Staphylococcus aureus subsp aureus CM05, version 2.01. It holds 3 reactions and 4 genes.

1. prephenate dehydrogenase (PPND), EC 1.3.1.12
   Nicotinamide adenine dinucleotide + Prephenate => 3-(4-hydroxyphenyl)pyruvate + Carbon dioxide + Nicotinamide adenine dinucleotide - reduced  (cytosol)
   Genes: 1134842.3.1116_15.peg

2. Tyrosine Transaminase (TYRTA), EC 2.6.1.1, 2.6.1.5, 2.6.1.57, 2.6.1.9
   2-Oxoglutarate + L-tyrosine <=> 3-(4-hydroxyphenyl)pyruvate + L-glutamate  (cytosol)
   Genes: 1134842.3.278_17.peg or 1134842.3.364_21.peg

3. PrephenateNADP+ oxidoreductase(decarboxylating) (PPND2), EC 1.3.1.13
   Nicotinamide adenine dinucleotide phosphate + Prephenate => 3-(4-hydroxyphenyl)pyruvate + Carbon dioxide + Nicotinamide adenine dinucleotide phosphate - reduced  (cytosol)
   Genes: HMPREF1384_RS09800